A KEGG organism pathway
Organism: Nissabacter sp. SGAir0207 (Prokaryotes > Bacteria > Enterobacteria > Nissabacter) (part 1 of 2)
The steps and any description are KEGG's general ones. This genome's genes are matched to them by orthology.

Reaction sequence 1:
Step 1: beta-D-Glucose 6-phosphate <=> D-Glucono-1,5-lactone 6-phosphate. beta-D-Glucose 6-phosphate + NADP+ <=> D-Glucono-1,5-lactone 6-phosphate + NADPH + H+ (R02736, EC 1.1.1.363, 1.1.1.49). Catalysed by glucose-6-phosphate 1-dehydrogenase: zwf (C1N62_07685). Alternatively: beta-D-Glucose 6-phosphate + NAD+ <=> D-Glucono-1,5-lactone 6-phosphate + NADH + H+ (R10907, EC 1.1.1.363). Catalysed by glucose-6-phosphate 1-dehydrogenase: zwf.
Step 2: D-Glucono-1,5-lactone 6-phosphate <=> 6-Phospho-D-gluconate. D-Glucono-1,5-lactone 6-phosphate + H2O <=> 6-Phospho-D-gluconate (R02035, EC 3.1.1.31). Catalysed by 6-phosphogluconolactonase: pgl (C1N62_07690); 6-phosphogluconolactonase: C1N62_11690.
Step 3: 6-Phospho-D-gluconate <=> D-Ribulose 5-phosphate. 6-Phospho-D-gluconate + NADP+ <=> D-Ribulose 5-phosphate + CO2 + NADPH + H+ (R01528, EC 1.1.1.44). Catalysed by 6-phosphogluconate dehydrogenase: C1N62_06435. Alternatively: 6-Phospho-D-gluconate + NAD+ <=> D-Ribulose 5-phosphate + CO2 + NADH + H+ (R10221, EC 1.1.1.343). Catalysed by 6-phosphogluconate dehydrogenase: C1N62_06435.
Step 4: D-Ribulose 5-phosphate <=> D-Xylulose 5-phosphate (R01529, EC 5.1.3.1). Catalysed by ribulose-phosphate 3-epimerase: C1N62_01105.
Step 5: From the product of step 3: D-Ribulose 5-phosphate <=> D-Ribose 5-phosphate. D-Ribose 5-phosphate <=> D-Ribulose 5-phosphate (R01056, EC 5.3.1.6). Catalysed by ribose 5-phosphate isomerase A: C1N62_02840.
Step 6: D-Ribose 5-phosphate + D-Xylulose 5-phosphate <=> Sedoheptulose 7-phosphate + D-Glyceraldehyde 3-phosphate. Sedoheptulose 7-phosphate + D-Glyceraldehyde 3-phosphate <=> D-Ribose 5-phosphate + D-Xylulose 5-phosphate (R01641, EC 2.2.1.1). Catalysed by transketolase: tkt (C1N62_02800), tkt (C1N62_04320), C1N62_04950, C1N62_04955, C1N62_17670, C1N62_17675.
Step 7: Sedoheptulose 7-phosphate + D-Glyceraldehyde 3-phosphate <=> D-Erythrose 4-phosphate + D-Fructose 6-phosphate (R08575, EC 2.2.1.2). Catalysed by transaldolase: tal (C1N62_04325), tal (C1N62_14620).
Step 8: D-Erythrose 4-phosphate + D-Xylulose 5-phosphate <=> D-Fructose 6-phosphate + D-Glyceraldehyde 3-phosphate. D-Fructose 6-phosphate + D-Glyceraldehyde 3-phosphate <=> D-Erythrose 4-phosphate + D-Xylulose 5-phosphate (R01067, EC 2.2.1.1). Catalysed by transketolase: tkt, C1N62_04950, C1N62_04955, C1N62_17670, C1N62_17675.
Step 9: D-Fructose 6-phosphate <=> alpha-D-Glucose 6-phosphate. alpha-D-Glucose 6-phosphate <=> D-Fructose 6-phosphate (R13199, EC 5.3.1.9). Catalysed by glucose-6-phosphate isomerase: C1N62_15845; glucose-6-phosphate isomerase, archaeal: C1N62_14495, C1N62_14535, C1N62_14540.
Step 10: alpha-D-Glucose 6-phosphate <=> beta-D-Glucose 6-phosphate (R02739, EC 5.1.3.15, 5.3.1.9). Catalysed by glucose-6-phosphate 1-epimerase: C1N62_07960; glucose-6-phosphate isomerase: C1N62_15845; glucose-6-phosphate isomerase, archaeal: C1N62_14495, C1N62_14535, C1N62_14540.

Reaction sequence 2:
Step 1: 3,4-Dihydroxyphenylacetate <=> 2-Hydroxy-5-carboxymethylmuconate semialdehyde. 3,4-Dihydroxyphenylacetate + Oxygen <=> 2-Hydroxy-5-carboxymethylmuconate semialdehyde (R03303, EC 1.13.11.15). Catalysed by 3,4-dihydroxyphenylacetate 2,3-dioxygenase: hpaD (C1N62_19345).
Step 2: 2-Hydroxy-5-carboxymethylmuconate semialdehyde <=> 5-Carboxymethyl-2-hydroxymuconate. 2-Hydroxy-5-carboxymethylmuconate semialdehyde + NAD+ + H2O <=> 5-Carboxymethyl-2-hydroxymuconate + NADH + H+ (R04418, EC 1.2.1.60). Catalysed by 5-carboxymethyl-2-hydroxymuconic-semialdehyde dehydrogenase: hpaE (C1N62_19340).
Step 3: 5-Carboxymethyl-2-hydroxymuconate <=> 5-Carboxy-2-oxohept-3-enedioate (R04379, EC 5.3.3.10). Catalysed by 5-carboxymethyl-2-hydroxymuconate isomerase: C1N62_19350.
Step 4: 5-Carboxy-2-oxohept-3-enedioate <=> 2-Hydroxyhepta-2,4-dienedioate. 5-Carboxy-2-oxohept-3-enedioate <=> 2-Hydroxyhepta-2,4-dienedioate + CO2 (R04380, EC 4.1.1.68). Catalysed by 5-oxopent-3-ene-1,2,5-tricarboxylate decarboxylase / 2-hydroxyhepta-2,4-diene-1,7-dioate isomerase: C1N62_19335.
Step 5: 2-Hydroxyhepta-2,4-dienedioate <=> 2-Oxohept-3-enedioate. 2-Oxohept-3-enedioate <=> 2-Hydroxyhepta-2,4-dienedioate (R04134, EC 5.3.3.-). Catalysed by 5-oxopent-3-ene-1,2,5-tricarboxylate decarboxylase / 2-hydroxyhepta-2,4-diene-1,7-dioate isomerase: C1N62_19335.

Reaction sequence 3:
Step 1: Ascorbate <=> L-Ascorbate 6-phosphate. Protein N(pi)-phospho-L-histidine + Ascorbate <=> Protein histidine + L-Ascorbate 6-phosphate (R07671, EC 2.7.1.194). Catalysed by ascorbate PTS system EIIA or EIIAB component: C1N62_00875, C1N62_04935; ascorbate PTS system EIIB component: C1N62_00870, C1N62_04940; ascorbate PTS system EIIC component: C1N62_00865, C1N62_04945.
Step 2: L-Ascorbate 6-phosphate <=> 3-Dehydro-L-gulonate 6-phosphate. L-Ascorbate 6-phosphate + H2O <=> 3-Dehydro-L-gulonate 6-phosphate (R07677, EC 3.1.1.-). Catalysed by L-ascorbate 6-phosphate lactonase: C1N62_00860.
Step 3: 3-Dehydro-L-gulonate 6-phosphate <=> L-Xylulose 5-phosphate. 3-Dehydro-L-gulonate 6-phosphate + H+ <=> L-Xylulose 5-phosphate + CO2 (R07125, EC 4.1.1.85). Catalysed by 3-dehydro-L-gulonate-6-phosphate decarboxylase: ulaD (C1N62_00880).
Step 4: L-Xylulose 5-phosphate <=> L-Ribulose 5-phosphate. L-Ribulose 5-phosphate <=> L-Xylulose 5-phosphate (R03244, EC 5.1.3.22). Catalysed by L-ribulose-5-phosphate 3-epimerase: C1N62_00885.
Step 5: L-Ribulose 5-phosphate <=> D-Xylulose 5-phosphate (R05850, EC 5.1.3.4). Catalysed by L-ribulose-5-phosphate 4-epimerase: araD (C1N62_00890), araD (C1N62_08825).

Reaction sequence 4:
Step 1: Sulfate <=> Adenylyl sulfate. ATP + Sulfate <=> Diphosphate + Adenylyl sulfate (R00529, EC 2.7.7.4). Catalysed by sulfate adenylyltransferase subunit 1: C1N62_13845; sulfate adenylyltransferase subunit 2: C1N62_13850.
Step 2: Adenylyl sulfate <=> 3'-Phosphoadenylyl sulfate. ATP + Adenylyl sulfate <=> ADP + 3'-Phosphoadenylyl sulfate (R00509, EC 2.7.1.25). Catalysed by adenylylsulfate kinase: cysC (C1N62_13840).
Step 3: 3'-Phosphoadenylyl sulfate <=> Sulfite. Thioredoxin + 3'-Phosphoadenylyl sulfate <=> Thioredoxin disulfide + Sulfite + Adenosine 3',5'-bisphosphate (R02021, EC 1.8.4.8). Catalysed by phosphoadenosine phosphosulfate reductase: C1N62_13865.
Step 4: Sulfite <=> Hydrogen sulfide. Hydrogen sulfide + 3 NADP+ + 3 H2O <=> Sulfite + 3 NADPH + 3 H+ (R00858, EC 1.8.1.2). Catalysed by sulfite reductase (NADPH) flavoprotein alpha-component: cysJ (C1N62_13875); sulfite reductase (NADPH) hemoprotein beta-component: C1N62_13870.

Reaction sequence 5:
Step 1: Catechol <=> cis,cis-Muconate. Catechol + Oxygen <=> cis,cis-Muconate (R00817, EC 1.13.11.1). Catalysed by catechol 1,2-dioxygenase: catA (C1N62_19465).
Step 2: cis,cis-Muconate <=> (S)-5-Oxo-2,5-dihydrofuran-2-acetate (R06989, EC 5.5.1.1). Catalysed by muconate cycloisomerase: C1N62_19475.
Step 3: (S)-5-Oxo-2,5-dihydrofuran-2-acetate <=> 2-Oxo-2,3-dihydrofuran-5-acetate (R06990, EC 5.3.3.4). Catalysed by muconolactone D-isomerase: catC (C1N62_19470).
Step 4: 2-Oxo-2,3-dihydrofuran-5-acetate <=> 3-Oxoadipate. 2-Oxo-2,3-dihydrofuran-5-acetate + H2O <=> 3-Oxoadipate (R02991, EC 3.1.1.24). Catalysed by 3-oxoadipate enol-lactonase: pcaD (C1N62_19480).

Reaction sequence 6:
Step 1: Nitrate <=> Nitrite. Nitrite + Acceptor + H2O <=> Nitrate + Reduced acceptor (R00798, EC 1.7.99.-). Catalysed by assimilatory nitrate reductase catalytic subunit: C1N62_07160.
Step 2: Nitrite <=> Ammonia. Ammonia + 3 NAD+ + 2 H2O <=> Nitrite + 3 NADH + 3 H+ (R00787, EC 1.7.1.15, 1.7.1.4). Catalysed by nitrite reductase [NAD(P)H]: nirD (C1N62_07155); nitrite reductase (NADH) large subunit: C1N62_02690; nitrite reductase (NADH) small subunit: nirD (C1N62_02685). Alternatively: Ammonia + 3 NADP+ + 2 H2O <=> Nitrite + 3 NADPH + 3 H+ (R00789, EC 1.7.1.4). Catalysed by nitrite reductase [NAD(P)H]: nirD.

Reaction sequence 7:
Step 1: Acetyl-CoA <=> Acetyl phosphate. Acetyl-CoA + Orthophosphate <=> CoA + Acetyl phosphate (R00230, EC 2.3.1.8). Catalysed by phosphate acetyltransferase: C1N62_04960.
Step 2: Acetyl phosphate <=> Acetate. ATP + Acetate <=> ADP + Acetyl phosphate (R00315, EC 2.7.2.1). Catalysed by acetate kinase: C1N62_04965.

Reaction sequence 8:
Step 1: Phosphoenolpyruvate + CO2 <=> Oxaloacetate. Orthophosphate + Oxaloacetate <=> H2O + Phosphoenolpyruvate + CO2 (R00345, EC 4.1.1.31). Catalysed by phosphoenolpyruvate carboxylase: C1N62_16815.
Step 2: Oxaloacetate <=> (S)-Malate. (S)-Malate + NAD+ <=> Oxaloacetate + NADH + H+ (R00342, EC 1.1.1.37). Catalysed by malate dehydrogenase: C1N62_01985.

Reaction sequence 9 (genes listed for only part of it):
Step 1: CO2 + D-Ribulose 1,5-bisphosphate <=> 3-Phospho-D-glycerate. Reaction R00024. No gene is listed for this step.
Step 2: 3-Phospho-D-glycerate <=> 3-Phospho-D-glyceroyl phosphate. ATP + 3-Phospho-D-glycerate <=> ADP + 3-Phospho-D-glyceroyl phosphate (R01512, EC 2.7.2.3). Catalysed by phosphoglycerate kinase: C1N62_02810.
Step 3: 3-Phospho-D-glyceroyl phosphate <=> D-Glyceraldehyde 3-phosphate. D-Glyceraldehyde 3-phosphate + Orthophosphate + NAD+ <=> 3-Phospho-D-glyceroyl phosphate + NADH + H+ (R01061, EC 1.2.1.12). Catalysed by glyceraldehyde 3-phosphate dehydrogenase (phosphorylating): C1N62_07965.
Step 4: D-Glyceraldehyde 3-phosphate <=> Glycerone phosphate (R01015, EC 5.3.1.1). Catalysed by triosephosphate isomerase (TIM): C1N62_16920.
Step 5: D-Glyceraldehyde 3-phosphate + Glycerone phosphate <=> D-Fructose 1,6-bisphosphate. D-Fructose 1,6-bisphosphate <=> Glycerone phosphate + D-Glyceraldehyde 3-phosphate (R01068, EC 4.1.2.13). Catalysed by fructose-bisphosphate aldolase, class II: C1N62_02815, kbaY (C1N62_08745).
Step 6: D-Fructose 1,6-bisphosphate <=> D-Fructose 6-phosphate. D-Fructose 1,6-bisphosphate + H2O <=> D-Fructose 6-phosphate + Orthophosphate (R00762, EC 3.1.3.11). Catalysed by fructose-1,6-bisphosphatase II: glpX (C1N62_16895); fructose-1,6-bisphosphatase I: C1N62_01955.
Step 7: D-Fructose 6-phosphate + D-Glyceraldehyde 3-phosphate <=> D-Erythrose 4-phosphate + D-Xylulose 5-phosphate. Reaction R01067 (tkt, C1N62_04950, C1N62_04955, C1N62_17670, C1N62_17675), as in step 8 of reaction sequence 1.
Step 8: D-Erythrose 4-phosphate + Glycerone phosphate <=> Sedoheptulose 1,7-bisphosphate. Sedoheptulose 1,7-bisphosphate <=> Glycerone phosphate + D-Erythrose 4-phosphate (R01829, EC 4.1.2.13). Catalysed by fructose-bisphosphate aldolase, class II: C1N62_02815, kbaY.
Step 9: From the product of step 7: D-Erythrose 4-phosphate + D-Fructose 6-phosphate <=> Sedoheptulose 7-phosphate + D-Glyceraldehyde 3-phosphate. Reaction R08575 (tal), as in step 7 of reaction sequence 1.
Step 10: From the product of step 8: Sedoheptulose 1,7-bisphosphate <=> Sedoheptulose 7-phosphate. Reaction R01845. No gene is listed for this step.
Step 11: Sedoheptulose 7-phosphate + D-Glyceraldehyde 3-phosphate <=> D-Ribose 5-phosphate + D-Xylulose 5-phosphate. Reaction R01641 (tkt, C1N62_04950, C1N62_04955, C1N62_17670, C1N62_17675), as in step 6 of reaction sequence 1.
Step 12: D-Ribose 5-phosphate <=> D-Ribulose 5-phosphate. Reaction R01056 (C1N62_02840), as in step 5 of reaction sequence 1.
Step 13: From the product of step 11: D-Xylulose 5-phosphate <=> D-Ribulose 5-phosphate. Reaction R01529 (C1N62_01105), as in step 4 of reaction sequence 1.
Step 14: D-Ribulose 5-phosphate <=> D-Ribulose 1,5-bisphosphate. ATP + D-Ribulose 5-phosphate <=> ADP + D-Ribulose 1,5-bisphosphate (R01523, EC 2.7.1.19). Catalysed by phosphoribulokinase: C1N62_01165.

Reaction sequence 10 (genes listed for only part of it):
Step 1: Acetyl-CoA <=> Pyruvate. Reaction R01196 or R10866. No gene is listed for this step.
Step 2: Pyruvate <=> Phosphoenolpyruvate. ATP + Pyruvate + H2O <=> AMP + Phosphoenolpyruvate + Orthophosphate (R00199, EC 2.7.9.2). Catalysed by pyruvate, water dikinase: C1N62_09440.
Step 3: Phosphoenolpyruvate <=> Oxaloacetate. Reaction R00345 (C1N62_16815), as in step 1 of reaction sequence 8.
Step 4: Oxaloacetate <=> (S)-Malate. Reaction R00342 (C1N62_01985), as in step 2 of reaction sequence 8.
Step 5: (S)-Malate <=> Fumarate. (S)-Malate <=> Fumarate + H2O (R01082, EC 4.2.1.2). Catalysed by fumarate hydratase, class II: fumC (C1N62_08565).
Step 6: Fumarate <=> Succinate. Quinone + Succinate <=> Hydroquinone + Fumarate (R02164, EC 1.3.5.1). Catalysed by succinate dehydrogenase flavoprotein subunit: C1N62_11870; succinate dehydrogenase iron-sulfur subunit: sdhB (C1N62_11865); succinate dehydrogenase cytochrome b subunit: C1N62_11880; succinate dehydrogenase membrane anchor subunit: C1N62_11875; succinate dehydrogenase flavoprotein subunit: C1N62_01730; succinate dehydrogenase iron-sulfur subunit: C1N62_01725; succinate dehydrogenase subunit C: C1N62_01720; succinate dehydrogenase subunit D: C1N62_01715.
Step 7: Succinate <=> Succinyl-CoA. ATP + Succinate + CoA <=> ADP + Orthophosphate + Succinyl-CoA (R00405, EC 6.2.1.5). Catalysed by succinyl-CoA synthetase alpha subunit: C1N62_11845; succinyl-CoA synthetase beta subunit: C1N62_11850.
Step 8: Succinyl-CoA <=> 2-Oxoglutarate. Reaction R01197. No gene is listed for this step.
Step 9: 2-Oxoglutarate <=> Isocitrate. Isocitrate + NADP+ <=> 2-Oxoglutarate + CO2 + NADPH + H+ (R00267, EC 1.1.1.42). Catalysed by isocitrate dehydrogenase: C1N62_09960.
Step 10: Isocitrate <=> cis-Aconitate. Isocitrate <=> cis-Aconitate + H2O (R01900, EC 4.2.1.3). Catalysed by aconitate hydratase: acnA (C1N62_08865); aconitate hydratase 2 / 2-methylisocitrate dehydratase: acnB (C1N62_14100).
Step 11: cis-Aconitate <=> Citrate. Citrate <=> cis-Aconitate + H2O (R01325, EC 4.2.1.3). Catalysed by aconitate hydratase: acnA; aconitate hydratase 2 / 2-methylisocitrate dehydratase: acnB.
Step 12: Citrate <=> (3S)-Citryl-CoA. Reaction R01322. No gene is listed for this step.
Step 13: (3S)-Citryl-CoA <=> Oxaloacetate + Acetyl-CoA. Reaction R00354. No gene is listed for this step.

Reaction sequence 11 (genes listed for only part of it):
Step 1: Glycine <=> L-Serine. 5,10-Methylenetetrahydrofolate + Glycine + H2O <=> Tetrahydrofolate + L-Serine (R00945, EC 2.1.2.1). Catalysed by glycine hydroxymethyltransferase: C1N62_03855.
Step 2: L-Serine <=> Hydroxypyruvate. Reaction R00588. No gene is listed for this step.
Step 3: Hydroxypyruvate <=> D-Glycerate. D-Glycerate + NAD+ <=> Hydroxypyruvate + NADH + H+ (R01388, EC 1.1.1.29, 1.1.1.81). Catalysed by glycerate dehydrogenase: C1N62_19215; glyoxylate/hydroxypyruvate/2-ketogluconate reductase: C1N62_00070; glyoxylate/hydroxypyruvate reductase: C1N62_07505.
Step 4: D-Glycerate <=> 2-Phospho-D-glycerate. D-Glycerate + ATP <=> 2-Phospho-D-glycerate + ADP (R08572, EC 2.7.1.165). Catalysed by glycerate 2-kinase: C1N62_02905.
Step 5: 2-Phospho-D-glycerate <=> Phosphoenolpyruvate. 2-Phospho-D-glycerate <=> Phosphoenolpyruvate + H2O (R00658, EC 4.2.1.11). Catalysed by enolase 1/2/3: C1N62_13895.
Step 6: Phosphoenolpyruvate <=> Oxaloacetate. Reaction R00345 (C1N62_16815), as in step 1 of reaction sequence 8.
Step 7: Oxaloacetate <=> (S)-Malate. Reaction R00342 (C1N62_01985), as in step 2 of reaction sequence 8.
Step 8: (S)-Malate <=> L-Malyl-CoA. Reaction R01256. No gene is listed for this step.
Step 9: L-Malyl-CoA <=> Glyoxylate. Reaction R00473. No gene is listed for this step.
Step 10: Glyoxylate <=> Glycine. Reaction R00588. No gene is listed for this step.

Reaction sequence 12 (genes listed for only part of it):
Step 1: Oxaloacetate + Propanoyl-CoA <=> 2-Methylcitrate. Reaction R00931. No gene is listed for this step.
Step 2: 2-Methylcitrate <=> 2-Methyl-trans-aconitate. Reaction R11263. No gene is listed for this step.
Step 3: 2-Methyl-trans-aconitate <=> (Z)-But-2-ene-1,2,3-tricarboxylate (R11264, EC 5.3.3.-). Catalysed by 2-methylaconitate isomerase: prpF (C1N62_22265).
Step 4: (Z)-But-2-ene-1,2,3-tricarboxylate <=> (2S,3R)-3-Hydroxybutane-1,2,3-tricarboxylate. (2S,3R)-3-Hydroxybutane-1,2,3-tricarboxylate <=> (Z)-But-2-ene-1,2,3-tricarboxylate + H2O (R04425, EC 4.2.1.99). Catalysed by aconitate hydratase 2 / 2-methylisocitrate dehydratase: acnB; aconitate hydratase A / 2-methylisocitrate dehydratase: acnA.
Step 5: (2S,3R)-3-Hydroxybutane-1,2,3-tricarboxylate <=> Succinate. (2S,3R)-3-Hydroxybutane-1,2,3-tricarboxylate <=> Pyruvate + Succinate (R00409, EC 4.1.3.30). Catalysed by isocitrate/methylisocitrate lyase: C1N62_15880.
Step 6: Succinate <=> Fumarate. Reaction R02164 (C1N62_11870, sdhB, C1N62_11880, C1N62_11875, C1N62_01730, C1N62_01725, C1N62_01720, C1N62_01715), as in step 6 of reaction sequence 10.
Step 7: Fumarate <=> (S)-Malate. Reaction R01082 (fumC), as in step 5 of reaction sequence 10.
Step 8: (S)-Malate <=> Oxaloacetate. Reaction R00342 (C1N62_01985), as in step 2 of reaction sequence 8. Alternatively: (S)-Malate + Quinone <=> Oxaloacetate + Hydroquinone (R00361, EC 1.1.5.4). Catalysed by malate dehydrogenase (quinone): C1N62_00545, mqo (C1N62_02320).

Reaction sequence 13 (genes listed for only part of it):
Step 1: D-Galacturonate <=> D-Tagaturonate (R01983, EC 5.3.1.12). Catalysed by glucuronate isomerase: C1N62_15130.
Step 2: D-Tagaturonate <=> D-Altronate. Reaction R02555. No gene is listed for this step.
Step 3: D-Altronate <=> 2-Dehydro-3-deoxy-D-gluconate. D-Altronate <=> 2-Dehydro-3-deoxy-D-gluconate + H2O (R01540, EC 4.2.1.7). Catalysed by altronate hydrolase: C1N62_15125.
Step 4: 2-Dehydro-3-deoxy-D-gluconate <=> 2-Dehydro-3-deoxy-6-phospho-D-gluconate. ATP + 2-Dehydro-3-deoxy-D-gluconate <=> ADP + 2-Dehydro-3-deoxy-6-phospho-D-gluconate (R01541, EC 2.7.1.45). Catalysed by 2-dehydro-3-deoxygluconokinase: C1N62_00080, C1N62_00505.
Step 5: 2-Dehydro-3-deoxy-6-phospho-D-gluconate <=> Pyruvate + D-Glyceraldehyde 3-phosphate. 2-Dehydro-3-deoxy-6-phospho-D-gluconate <=> D-Glyceraldehyde 3-phosphate + Pyruvate (R05605, EC 4.1.2.14). Catalysed by 2-dehydro-3-deoxyphosphogluconate aldolase / (4S)-4-hydroxy-2-oxoglutarate aldolase: C1N62_07695.

Reaction sequence 14 (genes listed for only part of it):
Step 1: L-Aspartate <=> 4-Phospho-L-aspartate. ATP + L-Aspartate <=> ADP + 4-Phospho-L-aspartate (R00480, EC 2.7.2.4). Catalysed by aspartate kinase: C1N62_15850; bifunctional aspartokinase / homoserine dehydrogenase 1: C1N62_14670; bifunctional aspartokinase / homoserine dehydrogenase 2: metL (C1N62_16825).
Step 2: 4-Phospho-L-aspartate <=> L-Aspartate 4-semialdehyde. L-Aspartate 4-semialdehyde + Orthophosphate + NADP+ <=> 4-Phospho-L-aspartate + NADPH + H+ (R02291, EC 1.2.1.11). Catalysed by aspartate-semialdehyde dehydrogenase: asd (C1N62_00805).
Step 3: L-Aspartate 4-semialdehyde <=> L-2,4-Diaminobutanoate. L-Glutamate + L-Aspartate 4-semialdehyde <=> 2-Oxoglutarate + L-2,4-Diaminobutanoate (R06977, EC 2.6.1.76). Catalysed by diaminobutyrate-2-oxoglutarate transaminase: C1N62_18620.
Step 4: L-2,4-Diaminobutanoate <=> N(gamma)-Acetyldiaminobutyrate. Reaction R06978. No gene is listed for this step.
Step 5: N(gamma)-Acetyldiaminobutyrate <=> Ectoine. Reaction R06979. No gene is listed for this step.

Further reactions:
- Acetyl-CoA <=> Malonyl-CoA. ATP + Acetyl-CoA + HCO3- <=> ADP + Orthophosphate + Malonyl-CoA (R00742, EC 6.4.1.2). Catalysed by acetyl-CoA carboxylase, biotin carboxylase subunit: accC (C1N62_15535); acetyl-CoA carboxylase carboxyl transferase subunit alpha: C1N62_03400; acetyl-CoA carboxylase carboxyl transferase subunit beta: C1N62_04860; acetyl-CoA carboxylase biotin carboxyl carrier protein: C1N62_15530.
- 3-Hydroxypropionyl-CoA <=> Propenoyl-CoA. 3-Hydroxypropionyl-CoA <=> Propenoyl-CoA + H2O (R03045, EC 4.2.1.17). Catalysed by 3-hydroxyacyl-CoA dehydrogenase / enoyl-CoA hydratase / 3-hydroxybutyryl-CoA epimerase: fadJ (C1N62_04740); 3-hydroxyacyl-CoA dehydrogenase / enoyl-CoA hydratase / 3-hydroxybutyryl-CoA epimerase / enoyl-CoA isomerase: C1N62_16150.
- Propenoyl-CoA <=> Propanoyl-CoA. Propanoyl-CoA + NADP+ <=> Propenoyl-CoA + NADPH + H+ (R00919, EC 1.3.1.-). Catalysed by acrylyl-CoA reductase (NADPH): C1N62_15510.
- Crotonoyl-CoA <=> (S)-3-Hydroxybutanoyl-CoA. (S)-3-Hydroxybutanoyl-CoA <=> Crotonoyl-CoA + H2O (R03026, EC 4.2.1.17). Catalysed by 3-hydroxyacyl-CoA dehydrogenase / enoyl-CoA hydratase / 3-hydroxybutyryl-CoA epimerase: fadJ; 3-hydroxyacyl-CoA dehydrogenase / enoyl-CoA hydratase / 3-hydroxybutyryl-CoA epimerase / enoyl-CoA isomerase: C1N62_16150.
- (S)-3-Hydroxybutanoyl-CoA <=> Acetoacetyl-CoA. (S)-3-Hydroxybutanoyl-CoA + NAD+ <=> Acetoacetyl-CoA + NADH + H+ (R01975, EC 1.1.1.35). Catalysed by 3-hydroxyacyl-CoA dehydrogenase / enoyl-CoA hydratase / 3-hydroxybutyryl-CoA epimerase: fadJ; 3-hydroxyacyl-CoA dehydrogenase / enoyl-CoA hydratase / 3-hydroxybutyryl-CoA epimerase / enoyl-CoA isomerase: C1N62_16150.
- Acetoacetyl-CoA <=> Acetyl-CoA. 2 Acetyl-CoA <=> CoA + Acetoacetyl-CoA (R00238, EC 2.3.1.16). Catalysed by acetyl-CoA acyltransferase: C1N62_04735, fadA (C1N62_16155).
- 2-Hydroxymuconate <=> gamma-Oxalocrotonate (R03966, EC 5.3.2.6). Catalysed by 4-oxalocrotonate tautomerase: C1N62_19265.
- Acetaldehyde <=> Acetyl-CoA. Acetaldehyde + CoA + NAD+ <=> Acetyl-CoA + NADH + H+ (R00228, EC 1.2.1.10). Catalysed by acetaldehyde dehydrogenase / alcohol dehydrogenase: C1N62_09050.
- 2-Hydroxy-5-methyl-cis,cis-muconate <=> 2-Oxo-5-methyl-cis-muconate (R05389, EC 5.3.2.6). Catalysed by 4-oxalocrotonate tautomerase: C1N62_19265.
- Oxaloacetate + Acetyl-CoA <=> Citrate. Citrate + CoA <=> Acetyl-CoA + H2O + Oxaloacetate (R00351, EC 2.3.3.1). Catalysed by citrate synthase: gltA (C1N62_11885).
- Isocitrate <=> Oxalosuccinate. Isocitrate + NADP+ <=> Oxalosuccinate + NADPH + H+ (R01899, EC 1.1.1.42). Catalysed by isocitrate dehydrogenase: C1N62_09960.
- Oxalosuccinate <=> 2-Oxoglutarate. Oxalosuccinate <=> 2-Oxoglutarate + CO2 (R00268, EC 1.1.1.42). Catalysed by isocitrate dehydrogenase: C1N62_09960.
- 2-Oxoglutarate <=> L-Glutamate. L-Glutamate + NADP+ + H2O <=> 2-Oxoglutarate + Ammonia + NADPH + H+ (R00248, EC 1.4.1.13, 1.4.1.3). Catalysed by glutamate dehydrogenase (NAD(P)+): C1N62_02585; glutamate synthase (NADPH) large chain: C1N62_15245; glutamate synthase (NADPH) small chain: C1N62_15250.
- 5-Oxopentanoate <=> Glutarate. 5-Oxopentanoate + NAD+ + H2O <=> Glutarate + NADH + H+ (R02401, EC 1.2.1.20). Catalysed by succinate-semialdehyde dehydrogenase / glutarate-semialdehyde dehydrogenase: C1N62_11550, C1N62_15445, C1N62_15670, C1N62_19220.
- L-Lysine <=> D-Lysine (R00460, EC 5.1.1.10). Catalysed by amino-acid racemase: C1N62_04610.
- D-Lysine <=> 6-Amino-2-oxohexanoate (R13034). Catalysed by D-lysine oxidase: C1N62_19165.
- (R)-2-Hydroxyglutarate <=> 2-Oxoglutarate (R13036, EC 1.1.-.-). Catalysed by (R)-2-hydroxyglutarate dehydrogenase: C1N62_09425.
- 5-Carboxy-2-pentenoyl-CoA <=> (3S)-3-Hydroxyadipyl-CoA. 5-Carboxy-2-pentenoyl-CoA + H2O <=> (3S)-3-Hydroxyadipyl-CoA (R06942, EC 4.2.1.17). Catalysed by 3-hydroxyacyl-CoA dehydrogenase / enoyl-CoA hydratase / 3-hydroxybutyryl-CoA epimerase: fadJ; 3-hydroxyacyl-CoA dehydrogenase / enoyl-CoA hydratase / 3-hydroxybutyryl-CoA epimerase / enoyl-CoA isomerase: C1N62_16150.
- (3S)-3-Hydroxyadipyl-CoA <=> 3-Oxoadipyl-CoA. (3S)-3-Hydroxyadipyl-CoA + NAD+ <=> 3-Oxoadipyl-CoA + NADH + H+ (R06941, EC 1.1.1.35). Catalysed by 3-hydroxyacyl-CoA dehydrogenase / enoyl-CoA hydratase / 3-hydroxybutyryl-CoA epimerase: fadJ; 3-hydroxyacyl-CoA dehydrogenase / enoyl-CoA hydratase / 3-hydroxybutyryl-CoA epimerase / enoyl-CoA isomerase: C1N62_16150.
- 3-Oxoadipyl-CoA <=> Succinyl-CoA. Succinyl-CoA + Acetyl-CoA <=> CoA + 3-Oxoadipyl-CoA (R00829, EC 2.3.1.16, 2.3.1.174). Catalysed by acetyl-CoA acyltransferase: C1N62_04735, fadA; 3-oxoadipyl-CoA thiolase: pcaF (C1N62_19485).
- Acetate <=> Acetyl-CoA. ATP + Acetate + CoA <=> AMP + Diphosphate + Acetyl-CoA (R00235, EC 6.2.1.1). Catalysed by acetyl-CoA synthetase: acs (C1N62_01585).
- 10-Formyltetrahydrofolate <=> 5,10-Methenyltetrahydrofolate. 5,10-Methenyltetrahydrofolate + H2O <=> 10-Formyltetrahydrofolate + H+ (R01655, EC 3.5.4.9). Catalysed by methylenetetrahydrofolate dehydrogenase (NADP+) / methenyltetrahydrofolate cyclohydrolase: C1N62_12380, C1N62_18525.
- 5,10-Methenyltetrahydrofolate <=> 5,10-Methylenetetrahydrofolate. 5,10-Methylenetetrahydrofolate + NADP+ <=> 5,10-Methenyltetrahydrofolate + NADPH (R01220, EC 1.5.1.5). Catalysed by methylenetetrahydrofolate dehydrogenase (NADP+) / methenyltetrahydrofolate cyclohydrolase: C1N62_12380, C1N62_18525.
- 5,10-Methylenetetrahydrofolate <=> 5-Methyltetrahydrofolate. 5-Methyltetrahydrofolate + NAD+ <=> 5,10-Methylenetetrahydrofolate + NADH + H+ (R07168, EC 1.5.1.54). Catalysed by methylenetetrahydrofolate reductase (NADH): metF (C1N62_16820).
- L-Lysine <=> Cadaverine. L-Lysine <=> Cadaverine + CO2 (R00462, EC 4.1.1.18). Catalysed by lysine decarboxylase: C1N62_03410.
- (2R)-3-Sulfolactate <=> 3-Sulfopyruvate. (2R)-3-Sulfolactate + NAD+ <=> 3-Sulfopyruvate + NADH + H+ (R07136, EC 1.1.1.37). Catalysed by malate dehydrogenase: C1N62_01985.
- 3-Oxopropanoate <=> Acetyl-CoA. 3-Oxopropanoate + CoA + NAD+ <=> Acetyl-CoA + CO2 + NADH + H+ (R00705, EC 1.2.1.18, 1.2.1.27). Catalysed by malonate-semialdehyde dehydrogenase (acetylating) / methylmalonate-semialdehyde dehydrogenase: mmsA (C1N62_00700), mmsA (C1N62_18020).
- 3-Oxopropanoate <=> Acetyl-CoA. 3-Oxopropanoate + CoA + NADP+ <=> Acetyl-CoA + CO2 + NADPH + H+ (R00706, EC 1.2.1.18). Catalysed by malonate-semialdehyde dehydrogenase (acetylating) / methylmalonate-semialdehyde dehydrogenase: mmsA.
- D-Fructose 6-phosphate <=> D-Fructose 1,6-bisphosphate. ATP + D-Fructose 6-phosphate <=> ADP + D-Fructose 1,6-bisphosphate (R00756, EC 2.7.1.11). Catalysed by 6-phosphofructokinase 1: pfkA (C1N62_16930).
- Oxaloacetate <=> Phosphoenolpyruvate. ATP + Oxaloacetate <=> ADP + Phosphoenolpyruvate + CO2 (R00341, EC 4.1.1.49). Catalysed by phosphoenolpyruvate carboxykinase (ATP): pckA (C1N62_01030).
- (S)-Malate <=> Pyruvate + CO2. (S)-Malate + NADP+ <=> Pyruvate + CO2 + NADPH + H+ (R00216, EC 1.1.1.40). Catalysed by malate dehydrogenase (oxaloacetate-decarboxylating)(NADP+): C1N62_04340.
- Acetaldehyde <=> Acetate. Acetaldehyde + NADP+ + H2O <=> Acetate + NADPH + H+ (R00711, EC 1.2.1.-). Catalysed by aldehyde dehydrogenase: C1N62_00210.
- Glycolaldehyde <=> Glycolate. Glycolaldehyde + NAD+ + H2O <=> Glycolate + NADH + H+ (R01333, EC 1.2.1.21). Catalysed by lactaldehyde dehydrogenase / glycolaldehyde dehydrogenase: C1N62_02590.
- Glycolate <=> Glyoxylate. Glycolate + NADP+ <=> Glyoxylate + NADPH + H+ (R00465, EC 1.1.1.79). Catalysed by glyoxylate/hydroxypyruvate/2-ketogluconate reductase: C1N62_00070; glyoxylate/hydroxypyruvate reductase: C1N62_07505.
- Glycolate <=> Glyoxylate. Glycolate + NAD+ <=> Glyoxylate + NADH + H+ (R00717, EC 1.1.1.29). Catalysed by glycerate dehydrogenase: C1N62_19215.
- (S)-Malate <=> Glyoxylate. (S)-Malate + CoA <=> Acetyl-CoA + H2O + Glyoxylate (R00472, EC 2.3.3.9). Catalysed by malate synthase: C1N62_15885.
- Pyruvate <=> Phosphoenolpyruvate. ATP + Pyruvate <=> ADP + Phosphoenolpyruvate (R00200, EC 2.7.1.40). Catalysed by pyruvate kinase: pyk (C1N62_07675), C1N62_09370.
- Pyruvate <=> Acetyl-CoA. Pyruvate + CoA + NAD+ <=> Acetyl-CoA + CO2 + NADH + H+ (R00209, EC 1.2.1.104). Catalysed by pyruvate dehydrogenase E1 component: aceE (C1N62_14115); dihydrolipoyl dehydrogenase: lpdA (C1N62_14105), C1N62_16780; pyruvate dehydrogenase E2 component (dihydrolipoyllysine-residue acetyltransferase): aceF (C1N62_14110).
- Pyruvate <=> Acetyl-CoA. Acetyl-CoA + Formate <=> CoA + Pyruvate (R00212, EC 2.3.1.54). Catalysed by formate C-acetyltransferase: pflB (C1N62_10865).
- Pyruvate + Succinate semialdehyde <=> 2,4-Dihydroxyhept-2-enedioate. Succinate semialdehyde + Pyruvate <=> 2,4-Dihydroxyhept-2-enedioate (R01647, EC 4.1.2.52). Catalysed by 4-hydroxy-2-oxoheptanedioate aldolase: hpaI (C1N62_19360).
- Succinate semialdehyde <=> Succinate. Succinate semialdehyde + NAD+ + H2O <=> Succinate + NADH + H+ (R00713, EC 1.2.1.16, 1.2.1.24). Catalysed by succinate-semialdehyde dehydrogenase / glutarate-semialdehyde dehydrogenase: C1N62_11550, C1N62_15445, C1N62_15670, C1N62_19220; succinate-semialdehyde dehydrogenase: C1N62_19110.
- Succinate semialdehyde <=> Succinate. Succinate semialdehyde + NADP+ + H2O <=> Succinate + NADPH + H+ (R00714, EC 1.2.1.16, 1.2.1.79). Catalysed by succinate-semialdehyde dehydrogenase / glutarate-semialdehyde dehydrogenase: C1N62_11550, C1N62_15445, C1N62_15670, C1N62_19220; succinate-semialdehyde dehydrogenase: C1N62_19110.
- 4-Methylcatechol <=> 3-Methyl-cis,cis-hexadienedioate. 4-Methylcatechol + Oxygen <=> 3-Methyl-cis,cis-hexadienedioate (R05299, EC 1.13.11.1). Catalysed by catechol 1,2-dioxygenase: catA.
- 3-Methyl-cis,cis-hexadienedioate <=> 3-Methylmuconolactone (R09229, EC 5.5.1.1). Catalysed by muconate cycloisomerase: C1N62_19475.
- L-Glutamate <=> L-Glutamine. 2 L-Glutamate + NADP+ <=> L-Glutamine + 2-Oxoglutarate + NADPH + H+ (R00114, EC 1.4.1.13). Catalysed by glutamate synthase (NADPH) large chain: C1N62_15245; glutamate synthase (NADPH) small chain: C1N62_15250.
- L-Glutamate <=> 2-Oxoglutarate. L-Glutamate + NAD+ + H2O <=> 2-Oxoglutarate + Ammonia + NADH + H+ (R00243, EC 1.4.1.3). Catalysed by glutamate dehydrogenase (NAD(P)+): C1N62_02585.
- 2-Oxoglutarate <=> Succinyl-CoA. 2-Oxoglutarate + CoA + NAD+ <=> Succinyl-CoA + CO2 + NADH + H+ (R08549, EC 1.2.1.105). Catalysed by 2-oxoglutarate dehydrogenase E1 component: C1N62_11860; dihydrolipoyl dehydrogenase: lpdA, C1N62_16780; 2-oxoglutarate dehydrogenase E2 component (dihydrolipoamide succinyltransferase): C1N62_11855.
- 4-Aminobutanoate <=> Succinate semialdehyde. 4-Aminobutanoate + 2-Oxoglutarate <=> Succinate semialdehyde + L-Glutamate (R01648, EC 2.6.1.19). Catalysed by 4-aminobutyrate aminotransferase: C1N62_15665.
- L-Glutamate <=> L-Glutamyl-tRNA(Glu). tRNA(Glu) + L-Glutamate + ATP <=> L-Glutamyl-tRNA(Glu) + Diphosphate + AMP (R05578, EC 6.1.1.17). Catalysed by glutamyl-tRNA synthetase: C1N62_04550.
- L-Glutamyl-tRNA(Glu) <=> (S)-4-Amino-5-oxopentanoate. L-Glutamyl-tRNA(Glu) + NADPH + H+ <=> (S)-4-Amino-5-oxopentanoate + tRNA(Glu) + NADP+ (R04109, EC 1.2.1.70). Catalysed by glutamyl-tRNA reductase: C1N62_07445.
- (S)-4-Amino-5-oxopentanoate <=> 5-Aminolevulinate. 5-Aminolevulinate <=> (S)-4-Amino-5-oxopentanoate (R02272, EC 5.4.3.8). Catalysed by glutamate-1-semialdehyde 2,1-aminomutase: hemL (C1N62_13970).
- 5-Aminolevulinate <=> Porphobilinogen. 2 5-Aminolevulinate <=> Porphobilinogen + 2 H2O (R00036, EC 4.2.1.24). Catalysed by porphobilinogen synthase: C1N62_16180.
- Porphobilinogen <=> Hydroxymethylbilane. 4 Porphobilinogen + H2O <=> Hydroxymethylbilane + 4 Ammonia (R00084, EC 2.5.1.61). Catalysed by hydroxymethylbilane synthase: C1N62_16500.
- Hydroxymethylbilane <=> Uroporphyrinogen III. Hydroxymethylbilane <=> Uroporphyrinogen III + H2O (R03165, EC 4.2.1.75). Catalysed by uroporphyrinogen-III synthase: C1N62_16505.
- Uroporphyrinogen III <=> Precorrin 2. 2 S-Adenosyl-L-methionine + Uroporphyrinogen III <=> 2 S-Adenosyl-L-homocysteine + Precorrin 2 (R03194, EC 2.1.1.107). Catalysed by uroporphyrin-III C-methyltransferase / precorrin-2 dehydrogenase / sirohydrochlorin ferrochelatase: cobA (C1N62_02675), cobA (C1N62_13855); uroporphyrin-III C-methyltransferase: cobA (C1N62_07165); uroporphyrin-III C-methyltransferase: C1N62_16510.
- Precorrin 2 <=> Sirohydrochlorin. Precorrin 2 + NAD+ <=> Sirohydrochlorin + NADH + H+ (R03947, EC 1.3.1.76). Catalysed by uroporphyrin-III C-methyltransferase / precorrin-2 dehydrogenase / sirohydrochlorin ferrochelatase: cobA.
- Isocitrate <=> Glyoxylate. Isocitrate <=> Succinate + Glyoxylate (R00479, EC 4.1.3.1). Catalysed by isocitrate/methylisocitrate lyase: C1N62_15880.
- 3-Phospho-D-glycerate <=> 3-Phosphonooxypyruvate. 3-Phospho-D-glycerate + NAD+ <=> 3-Phosphonooxypyruvate + NADH + H+ (R01513, EC 1.1.1.95). Catalysed by D-3-phosphoglycerate dehydrogenase / 2-oxoglutarate reductase: C1N62_02845, C1N62_05695.
- Glycerone phosphate <=> Methylglyoxal. Glycerone phosphate <=> Methylglyoxal + Orthophosphate (R01016, EC 4.2.3.3). Catalysed by methylglyoxal synthase: C1N62_10595.
- D-Fructose 6-phosphate <=> D-Erythrose 4-phosphate. D-Fructose 6-phosphate + Orthophosphate <=> Acetyl phosphate + D-Erythrose 4-phosphate + H2O (R00761, EC 4.1.2.22). Catalysed by xylulose-5-phosphate/fructose-6-phosphate phosphoketolase: C1N62_20320.

The pathway described above: Microbial metabolism in diverse environments - Nissabacter sp. SGAir0207
KEGG pathway nig01120
Class: Pathway map
